Bacterial chemotaxis - Burkholderia mallei BMQ
KEGG pathway bmaq02030
Organism: Burkholderia mallei BMQ (Prokaryotes > Bacteria > Betaproteobacteria > Burkholderia)
The steps and any description are KEGG's general ones. This genome's genes are matched to them by orthology.
Class: Cellular Processes > Cell motility

[Interactions and regulation (reference wiring, genes placed by orthology)]
DM76_875 [cheA] activates cheY/DM76_876 [cheY] and DM76_871 [cheB] by phosphorylation.
DM76_871 [cheB] activates and inhibits tsr group (tsr, DM76_3391 [mcp], DM76_909 [mcp], DM76_823 [mcp], DM76_2123 [mcp], DM76_4256 [mcp], DM76_4271 [mcp], DM76_3007 [mcp], DM76_566 [tsr], DM76_873 [tsr], DM76_4924 [tsr]) and DM76_1637 [aer] by demethylation.
DM76_1637 [aer] activates the complex of DM76_874 [cheW]/DM76_3008 [cheW] + DM76_875 [cheA].
tsr group activates the complex of DM76_874 [cheW]/DM76_3008 [cheW] + DM76_875 [cheA].
cheY/DM76_876 [cheY] acts indirectly on the complex of fliN + fliM + fliG.
cheY/DM76_876 [cheY] dissociates from DM76_4405 [cheC].
The complex of fliN + fliM + fliG acts indirectly on the complex of motA + motB.
DM76_872 [cheR] activates and inhibits tsr group and DM76_1637 [aer] by methylation.
cheZ inhibits cheY/DM76_876 [cheY] by dephosphorylation.
fliN inhibits cheY/DM76_876 [cheY] by dephosphorylation.
D-Ribose activates DM76_3289 [rbsB]/DM76_2944 [rbsB]/DM76_3744 [rbsB].
Dipeptide activates DM76_484 [dppA]/DM76_590 [dppA].
Serine activates DM76_566 [tsr] group (tsr, DM76_566 [tsr], DM76_873 [tsr], DM76_4924 [tsr]).
DM76_566 [tsr] group activates the complex of DM76_874 [cheW]/DM76_3008 [cheW] + DM76_875 [cheA].

[Genes]
DM76_3391: methyl-accepting chemotaxis (MCP) signaling domain protein [K03406]
DM76_909: methyl-accepting chemotaxis (MCP) signaling domain protein [K03406]
DM76_823: methyl-accepting chemotaxis (MCP) signaling domain protein [K03406]
DM76_2123: hypothetical protein [K03406]
DM76_4256: methyl-accepting chemotaxis (MCP) signaling domain protein [K03406]
DM76_4271: methyl-accepting chemotaxis (MCP) signaling domain protein [K03406]
DM76_3007: methyl-accepting chemotaxis (MCP) signaling domain protein [K03406]
DM76_566: hypothetical protein [K05874]
DM76_873: hypothetical protein [K05874]
tsr (DM76_4620): methyl-accepting chemotaxis protein I [K05874]
DM76_4924: hypothetical protein [K05874]
DM76_1637: sensory box protein [K03776]
DM76_3289: ABC sugar (Ribose) transporter, periplasmic substrate-binding subunit [K10439]
DM76_2944: periplasmic binding s and sugar binding domain of LacI family protein [K10439]
DM76_3744: periplasmic binding s and sugar binding domain of LacI family protein [K10439]
DM76_484: bacterial extracellular solute-binding s, 5 Middle family protein [K12368]
DM76_590: bacterial extracellular solute-binding s, 5 Middle family protein [K12368]
DM76_875: cheW-like domain protein [K03407; EC 2.7.13.3]
DM76_874: cheW-like domain protein [K03408]
DM76_3008: cheW-like domain protein [K03408]
cheY (DM76_870): chemotaxis protein CheY [K03413]
DM76_876: response regulator [K03413]
DM76_4405: cheC-like family protein [K03410]
cheZ (DM76_869): protein phosphatase CheZ [K03414]
DM76_871: cheB methylesterase family protein [K03412; EC 3.1.1.61, 3.5.1.44]
DM76_872: cheR methyltransferase, all-alpha domain protein [K00575; EC 2.1.1.80]
fliG (DM76_464): flagellar motor switch protein FliG [K02410]
fliM (DM76_1139): flagellar motor switch protein FliM [K02416]
fliN (DM76_1140): flagellar motor switch protein FliN [K02417]
motA (DM76_879): flagellar motor stator protein MotA [K02556]
motB (DM76_877): motility protein B [K02557]
